AGORA2 Staphylococcus aureus A5948: Glutamate metabolism
Organism: Staphylococcus aureus A5948
7 reactions and 8 genes.

1. 1-pyrroline-5-carboxylate dehydrogenase, EC 1.5.1.12
   1-Pyrroline-5-carboxylate + 2 H2O + NAD+ → L-glutamate + H+ + NADH  (cytosol)
   Genes: SAGG_RS11235

2. Glutamine Synthetase, EC 6.3.1.2
   ATP + L-glutamate + Ammonium → ADP + L-glutamine + H+ + phosphate  (cytosol)
   Genes: 553567.3.2114_18.peg

3. L-Glutamate:NADP+ oxidoreductase (transaminating), EC 1.4.1.13
   2 L-glutamate + NADP+ ⇌ 2-Oxoglutarate + L-glutamine + H+ + NADPH  (cytosol)
   Genes: SAGG_RS15975 and SAGG_RS15970

4. D-alanine transaminase, EC 2.6.1.21
   2-Oxoglutarate + D-alanine ⇌ D-Glutamate + Pyruvate  (cytosol)
   Genes: SAGG_RS15160

5. glutamate racemase, EC 5.1.1.3
   D-Glutamate ⇌ L-glutamate  (cytosol)
   Genes: 553567.3.1340.peg

6. glutamate synthase (NADH2), EC 1.4.1.13
   2-Oxoglutarate + L-glutamine + H+ + NADH → 2 L-glutamate + NAD+  (cytosol)
   Genes: 553567.3.1988_1.peg or 553567.3.1989_2.peg

7. 1-pyrroline-5-carboxylate dehydrogenase, EC 1.5.1.12
   L-Glutamate 5-semialdehyde + H2O + NAD+ → L-glutamate + 2 H+ + NADH  (cytosol)
   Genes: SAGG_RS11235